One subsystem of M_barkeri_iAF692 (ankueken/network_reduction_by_balanced_complexes), a genome-scale metabolic model of an organism or community that the file does not name: 5 reactions.
The model file names no subsystems; reactions are grouped by the subsystem or pathway that their identifiers have in BiGG, VMH, KEGG or MetaCyc, so a group may be only a fragment of its pathway.

- ADP C10H12N5O10P2 [cytosol] + 4 H+ [extra organism] + Phosphate [cytosol] => ATP C10H12N5O13P3 [cytosol] + H2O [cytosol] + 3 H+ [cytosol]. ATP synthase (four protons for one ATP) (EC 3.6.3.14), no gene assigned.
- ATP C10H12N5O13P3 [cytosol] + Calcium [extra organism] + H2O [cytosol] => ADP C10H12N5O10P2 [cytosol] + Calcium [cytosol] + H+ [cytosol] + Phosphate [cytosol]. Calcium transport via ABC system (EC 3.6.3, 3.6.3.8), no gene assigned.
- ATP C10H12N5O13P3 + Diphosphate => ADP C10H12N5O10P2 + Inorganic triphosphate in the cytosol. Polyphosphate kinase, no gene assigned.
- H+ + NADPH + Oxidized thioredoxin => NADP+ + Reduced thioredoxin in the cytosol. Thioredoxin reductase (NADPH) (EC 1.6.4.5, 1.8.1.9), no gene assigned.
- ATP C10H12N5O13P3 [cytosol] + H2O [cytosol] + 3 H+ [cytosol] => ADP C10H12N5O10P2 [cytosol] + 4 H+ [extra organism] + Phosphate [cytosol]. ATP synthase (four protons for one ATP) (EC 3.6.3.14), no gene assigned.

Subsystem: Oxidative Phosphorylation